Propanoate metabolism - Leclercia sp. W6
KEGG pathway ley00640
Organism: Leclercia sp. W6 (Prokaryotes > Bacteria > Enterobacteria > Leclercia)
The steps and any description are KEGG's general ones. This genome's genes are matched to them by orthology.
Class: Metabolism > Carbohydrate metabolism

Reactions:
* Propenoyl-CoA <=> 3-Hydroxypropionyl-CoA. 3-Hydroxypropionyl-CoA <=> Propenoyl-CoA + H2O (R03045, EC 4.2.1.17). Catalysed by enoyl-CoA hydratase: DVA43_05260; 3-hydroxyacyl-CoA dehydrogenase / enoyl-CoA hydratase / 3-hydroxybutyryl-CoA epimerase: fadJ (DVA43_01470); 3-hydroxyacyl-CoA dehydrogenase / enoyl-CoA hydratase / 3-hydroxybutyryl-CoA epimerase / enoyl-CoA isomerase: fadB (DVA43_19080).
* (Z)-But-2-ene-1,2,3-tricarboxylate <=> (2S,3R)-3-Hydroxybutane-1,2,3-tricarboxylate. (2S,3R)-3-Hydroxybutane-1,2,3-tricarboxylate <=> (Z)-But-2-ene-1,2,3-tricarboxylate + H2O (R04425, EC 4.2.1.99). Catalysed by aconitate hydratase 2 / 2-methylisocitrate dehydratase: acnB (DVA43_13895); aconitate hydratase A / 2-methylisocitrate dehydratase: acnA (DVA43_04800).
* (2S,3R)-3-Hydroxybutane-1,2,3-tricarboxylate <=> Succinate. (2S,3R)-3-Hydroxybutane-1,2,3-tricarboxylate <=> Pyruvate + Succinate (R00409, EC 4.1.3.30). Catalysed by isocitrate/methylisocitrate lyase: DVA43_16450.
* Propanoyl-CoA <=> Propionyladenylate. Propionyladenylate + CoA <=> AMP + Propanoyl-CoA (R00926, EC 6.2.1.1). Catalysed by acetyl-CoA synthetase: acs (DVA43_16155).
* Propionyladenylate <=> Propanoate. ATP + Propanoate <=> Diphosphate + Propionyladenylate (R01354, EC 6.2.1.1). Catalysed by acetyl-CoA synthetase: acs.
* Propanoyl phosphate <=> Propanoyl-CoA. Propanoyl-CoA + Orthophosphate <=> Propanoyl phosphate + CoA (R00921, EC 2.3.1.8). Catalysed by phosphate acetyltransferase: DVA43_01650.
* 2-Oxobutanoate <=> Propanoyl-CoA. 2-Oxobutanoate + CoA <=> Propanoyl-CoA + Formate (R06987, EC 2.3.1.54). Catalysed by formate C-acetyltransferase: pflB (DVA43_10125).
* Enzyme N6-(dihydrolipoyl)lysine => Enzyme N6-(lipoyl)lysine. Enzyme N6-(dihydrolipoyl)lysine + NAD+ <=> Enzyme N6-(lipoyl)lysine + NADH + H+ (R07618, EC 1.8.1.4). Catalysed by dihydrolipoyl dehydrogenase: lpdA (DVA43_13915).
* Propanoate <=> Propanoyl phosphate. ATP + Propanoate <=> ADP + Propanoyl phosphate (R01353, EC 2.7.2.1). Catalysed by acetate kinase: DVA43_01655.
* Propenoyl-CoA => Propanoyl-CoA. Propanoyl-CoA + NADP+ <=> Propenoyl-CoA + NADPH + H+ (R00919, EC 1.3.1.-). Catalysed by acrylyl-CoA reductase (NADPH): DVA43_20430.
* beta-Alanine <=> 3-Oxopropanoate. beta-Alanine + 2-Oxoglutarate <=> 3-Oxopropanoate + L-Glutamate (R00908, EC 2.6.1.19). Catalysed by 4-aminobutyrate aminotransferase / (S)-3-amino-2-methylpropionate transaminase / 5-aminovalerate transaminase: DVA43_15170.
* Acetyl-CoA => Malonyl-CoA. ATP + Acetyl-CoA + HCO3- <=> ADP + Orthophosphate + Malonyl-CoA (R00742, EC 6.4.1.2). Catalysed by acetyl-CoA carboxylase, biotin carboxylase subunit: accC (DVA43_20400); acetyl-CoA carboxylase carboxyl transferase subunit alpha: accA (DVA43_13570); acetyl-CoA carboxylase carboxyl transferase subunit beta: accD (DVA43_01560); acetyl-CoA carboxylase biotin carboxyl carrier protein: DVA43_20405.
* Succinate <=> Succinyl-CoA. ATP + Succinate + CoA <=> ADP + Orthophosphate + Succinyl-CoA (R00405, EC 6.2.1.5). Catalysed by succinyl-CoA synthetase alpha subunit: DVA43_11300; succinyl-CoA synthetase beta subunit: DVA43_11305.
* 2-Hydroxybutanoic acid <=> 2-Oxobutanoate. 2-Hydroxybutanoic acid + NAD+ <=> 2-Oxobutanoate + NADH + H+ (R01000, EC 1.1.1.27). Catalysed by L-lactate dehydrogenase: DVA43_06620.
* Glycerone phosphate => Methylglyoxal. Glycerone phosphate <=> Methylglyoxal + Orthophosphate (R01016, EC 4.2.3.3). Catalysed by methylglyoxal synthase: mgsA (DVA43_09825).
* Methylglyoxal => Hydroxyacetone. Methylglyoxal + NADPH + H+ <=> Hydroxyacetone + NADP+ (R02528, EC 1.1.1.-). Catalysed by NADP-dependent alcohol dehydrogenase: DVA43_22135.
* Hydroxyacetone => Propane-1,2-diol. Propane-1,2-diol + NAD+ <=> Hydroxyacetone + NADH + H+ (R10717, EC 1.1.1.6). Catalysed by glycerol dehydrogenase: DVA43_18585.
* (S)-Lactaldehyde <=> Methylglyoxal. (S)-Lactaldehyde + NAD+ <=> Methylglyoxal + NADH + H+ (R10715, EC 1.1.1.6). Catalysed by glycerol dehydrogenase: DVA43_18585.

Compounds on the reference map, across all species:
Acetyl-CoA; Succinate; Thiamin diphosphate; Malonyl-CoA; Succinyl-CoA; beta-Alanine; Propanoyl-CoA; 2-Oxobutanoate; Glycerone phosphate; Propanoate; (S)-Lactate; 3-Oxopropanoate; (S)-Lactaldehyde; Propanal; Acrylic acid; Methylglyoxal; Propane-1,2-diol; (S)-Methylmalonyl-CoA; Propynoate; Lactoyl-CoA; Propenoyl-CoA; 3-Hydroxypropanoate; (R)-Methylmalonyl-CoA; Methylmalonate; 2-Methylcitrate; beta-Alanyl-CoA; Propanoyl phosphate; (Z)-But-2-ene-1,2,3-tricarboxylate; (2S,3R)-3-Hydroxybutane-1,2,3-tricarboxylate; Hydroxyacetone; 3-Hydroxypropionyl-CoA; Propane-1-ol; Propionyladenylate; 2-Hydroxybutanoic acid; 3-Oxopropionyl-CoA; (S)-Methylmalonate semialdehyde; Enzyme N6-(lipoyl)lysine; Enzyme N6-(dihydrolipoyl)lysine; 2-(alpha-Hydroxypropyl)thiamine diphosphate; Enzyme N6-(S-propyldihydrolipoyl)lysine; 2-Methyl-trans-aconitate

Related pathways:
* Glycolysis / Gluconeogenesis; Citrate cycle (TCA cycle); Glycine, serine and threonine metabolism; Cysteine and methionine metabolism; Valine, leucine and isoleucine degradation; beta-Alanine metabolism; Pyruvate metabolism; C5-Branched dibasic acid metabolism; Pantothenate and CoA biosynthesis
